Transport, extracellular in Atopobium minutum DSM 20586
Subsystem of EMBL GEMs Atopobium minutum DSM 20586, a genome-scale metabolic model of Atopobium minutum DSM 20586. It holds 28 reactions and 7 genes.
The model file names no subsystems; reactions are grouped by the subsystem or pathway that their identifiers have in BiGG, VMH, KEGG or MetaCyc, so a group may be only a fragment of its pathway.

1. Acetaldehyde reversible transport
   Acetaldehyde [extracellular space] ⇌ Acetaldehyde [cytosol]
   Genes: none (spontaneous)

2. Alpha ketoglutaratemalate transporter
   2-Oxoglutarate [cytosol] + L-Malate [extracellular space] ⇌ L-Malate [cytosol] + 2-Oxoglutarate [extracellular space]

3. ARGtiDF
   L-Arginine [extracellular space] ⇌ L-Arginine [cytosol]
   Genes: WP_002562805.1

4. Benzoate transport (diffusion)
   Benzoate [extracellular space] ⇌ Benzoate [cytosol]
   Genes: none (spontaneous)

5. CO2 transporter via diffusion
   CO2 [extracellular space] ⇌ CO2 [cytosol]
   Genes: none (spontaneous)

6. M-diaminopimelic acid ABC transport
   ATP [cytosol] + H2O [cytosol] + Meso-2,6-Diaminoheptanedioate [extracellular space] → Meso-2,6-Diaminoheptanedioate [cytosol] + ADP [cytosol] + H+ [cytosol] + Phosphate [cytosol]

7. D lactate transport via proton symport
   H+ [extracellular space] + D-Lactate [extracellular space] ⇌ H+ [cytosol] + D-Lactate [cytosol]

8. Deoxyribose transport via ABC system
   ATP [cytosol] + H2O [cytosol] + Deoxyribose [extracellular space] → ADP [cytosol] + H+ [cytosol] + Phosphate [cytosol] + Deoxyribose [cytosol]

9. Ethanolamine transport via diffusion  extracellular
   Ethanolamine [extracellular space] ⇌ Ethanolamine [cytosol]

10. Guanine reversible transport via proton symport
   Guanine [extracellular space] + H+ [extracellular space] → Guanine [cytosol] + H+ [cytosol]
   Genes: WP_002563623.1

11. H2O transport via diffusion
   H2O [extracellular space] ⇌ H2O [cytosol]
   Genes: none (spontaneous)

12. H2St
   Hydrogen sulfide [extracellular space] ⇌ Hydrogen sulfide [cytosol]
   Genes: none (spontaneous)

13. Hypoxanthine reversible transport via proton symport
   H+ [extracellular space] + Hypoxanthine [extracellular space] → H+ [cytosol] + Hypoxanthine [cytosol]
   Genes: WP_002563623.1

14. Potassium reversible transport  via proton symport
   H+ [extracellular space] + Potassium [extracellular space] → H+ [cytosol] + Potassium [cytosol]

15. LYStiDF
   L-Lysine [extracellular space] ⇌ L-Lysine [cytosol]
   Genes: WP_002562805.1

16. Sodium proton antiporter  HNA is 11
   Sodium [cytosol] + H+ [extracellular space] → H+ [cytosol] + Sodium [extracellular space]
   Genes: WP_035424298.1 or WP_057002058.1 or WP_057002065.1

17. Nicotinamide acid uptake
   Nicotinamide [extracellular space] → Nicotinamide [cytosol]

18. Ammonia reversible transport
   Ammonium [extracellular space] ⇌ Ammonium [cytosol]
   Genes: none (spontaneous)

19. O2 transport  diffusion
   O2 [extracellular space] ⇌ O2 [cytosol]
   Genes: none (spontaneous)

20. Phosphate reversible transport via symport
   H+ [extracellular space] + Phosphate [extracellular space] ⇌ H+ [cytosol] + Phosphate [cytosol]
   Genes: WP_002563787.1

21. Pantothenate sodium symporter
   Sodium [extracellular space] + (R)-Pantothenate [extracellular space] ⇌ Sodium [cytosol] + (R)-Pantothenate [cytosol]

22. L proline reversible transport via proton symport
   H+ [extracellular space] + L-Proline [extracellular space] ⇌ H+ [cytosol] + L-Proline [cytosol]

23. Putrescine transport in via proton symport, reversible
   H+ [extracellular space] + Putrescine [extracellular space] → H+ [cytosol] + Putrescine [cytosol]

24. Putrescine/ornithine antiporter
   Ornithine [cytosol] + Putrescine [extracellular space] ⇌ Putrescine [cytosol] + Ornithine [extracellular space]
   Genes: WP_002562806.1

25. Ornithine transport via diffusion
   Ornithine [extracellular space] ⇌ Ornithine [cytosol]
   Genes: WP_002562805.1

26. Spermidine transport out via proton antiport
   Spermidine [cytosol] + H+ [extracellular space] → H+ [cytosol] + Spermidine [extracellular space]

27. Xanthine reversible transport
   Xanthine [extracellular space] ⇌ Xanthine [cytosol]

28. Xanthosine transport in via proton symport
   H+ [extracellular space] + Xanthosine [extracellular space] ⇌ H+ [cytosol] + Xanthosine [cytosol]

Genes: WP_002562805.1, WP_002563623.1, WP_035424298.1, WP_057002058.1, WP_057002065.1, WP_002563787.1, WP_002562806.1